A KEGG organism pathway
Organism: Aggregatibacter actinomycetemcomitans 624 (Prokaryotes > Bacteria > other Gammaproteobacteria > Aggregatibacter)
The steps and any description are KEGG's general ones. This genome's genes are matched to them by orthology.

## Interactions and regulation (reference wiring, genes placed by orthology)
- Key: -> activation, -| inhibition, => induced expression, =| repressed expression, --- binding, -+- dissociation, ..> indirect effect, -/- lost interaction, ... state change.
- ACT75_02545 [ompF] -> beta-Lactam antibiotics
- beta-Lactam antibiotics -| ACT75_05450 [mrcA]; ACT75_05890 [mrdA]; ACT75_08115 [ftsI]; the complex of ACT75_05335 [acrB] + ACT75_05340 [acrA]
- beta-Lactam antibiotics -> ACT75_01990 [ampG]; oppD group (oppD, ACT75_09330 [oppA], ACT75_09325 [oppB], ACT75_09315 [oppC], ACT75_09305 [oppF]) (indirect effect)
- oppD group -> ACT75_03025 [nagZ] (indirect effect)
- ACT75_01990 [ampG] -> ACT75_03025 [nagZ] (indirect effect)
- ACT75_05345 [acrR] =| ACT75_05340 [acrA]; ACT75_05335 [acrB]

## Genes
- ACT75_02545: hypothetical protein [K09476]
- ACT75_01990: AmpG family muropeptide MFS transporter [K08218]
- ACT75_03025: beta-hexosaminidase [K01207; EC 3.2.1.52]
- ACT75_09330: peptide ABC transporter substrate-binding protein [K15580]
- ACT75_09325: peptide ABC transporter permease [K15581]
- ACT75_09315: peptide ABC transporter permease [K15582]
- oppD (ACT75_09310): oligopeptide transporter ATP-binding component [K15583]
- ACT75_09305: peptide ABC transporter ATP-binding protein [K10823]
- ACT75_05345: TetR family transcriptional regulator [K18136]
- ACT75_05340: hypothetical protein [K03585]
- ACT75_05335: transporter [K18138]
- ACT75_05450: penicillin-binding protein [K05366; EC 2.4.99.28, 3.4.16.4]
- ACT75_05890: penicillin-binding protein 2 [K05515; EC 3.4.16.4]
- ACT75_08115: peptidoglycan synthase [K03587; EC 3.4.16.4]

This pathway is beta-Lactam resistance - Aggregatibacter actinomycetemcomitans 624.
KEGG pathway aact01501
Class: Human Diseases > Drug resistance: antimicrobial
